N-glycan metabolism in Homo sapiens
Subsystem of blankName (saracardoso/Metabolic_Models), a genome-scale metabolic model of Homo sapiens. It holds 84 reactions and 69 genes.

1. MAR07274, EC 2.4.1.258
   dolichyl-phosphate-D-mannose + G00006 → dolichyl-phosphate + G10595 + H+  (endoplasmic reticulum)
   Genes: ALG3

2. MAR07261, EC 2.4.1.256
   dolichyl-phosphate + H2O → dolichol + Pi  (endoplasmic reticulum)
   Genes: ALG10 Closed in the default model.

3. Dolichol Diffusion, Human (Uterus), EC 3.6.1.43
   dolichol [endoplasmic reticulum] → dolichol [cytosol] Closed in the default model.

4. MAR07263, EC 2.7.1.108
   CTP + dolichol → CDP + dolichyl-phosphate + H+  (cytosol)
   Genes: DOLK Closed in the default model.

5. MAR07264, EC 2.7.8.15
   dolichyl-phosphate + UDP-N-acetylglucosamine → N-acetyl-D-glucosaminyldiphosphodolichol + UMP  (cytosol)
   Genes: DPAGT1

6. MAR07265, EC 2.4.1.141
   N-acetyl-D-glucosaminyldiphosphodolichol + UDP-N-acetylglucosamine → H+ + N,N-chitobiosyldiphosphodolichol + UDP  (cytosol)
   Genes: ALG13 or ALG14

7. MAR07266, EC 2.4.1.142
   GDP-mannose + N,N-chitobiosyldiphosphodolichol → beta-D-mannosyldiacetylchitobiosyldiphosphodolichol + GDP + H+  (cytosol)
   Genes: ALG1

8. MAR07267, EC 2.4.1.132
   beta-D-mannosyldiacetylchitobiosyldiphosphodolichol + GDP-mannose → alpha-D-mannosyl-beta-D-mannosyl-diacetylchitobiosyldiphosphodolichol + GDP + H+  (cytosol)
   Genes: ALG2

9. MAR07268, EC 2.4.1.257
   alpha-D-mannosyl-beta-D-mannosyl-diacetylchitobiosyldiphosphodolichol + GDP-mannose → G00005 + GDP + H+  (cytosol)
   Genes: ALG2

10. MAR07269, EC 2.4.1.131
   G00005 + GDP-mannose → G10526 + GDP + H+  (cytosol)
   Genes: ALG11

11. MAR07270, EC 2.4.1.131
   G10526 + GDP-mannose → G00006 + GDP + H+  (cytosol)
   Genes: ALG11

12. MAR07271, EC 2.4.1.83
   dolichyl-phosphate + GDP-mannose → dolichyl-phosphate-D-mannose + GDP  (cytosol)
   Genes: (DPM1 and DPM2 and DPM3) or ALG12

13. UDPglucose:Dolichyl-Phosphate Beta-D-Glucosyltransferase (Liver), EC 2.4.1.117
   dolichyl-phosphate + UDP-glucose → UDP + dolichyl-D-glucosyl-phosphate  (cytosol)
   Genes: ALG5
   Evidence: PMID 8280060

14. Dolichyl Beta-D-Glucosyl Phosphate Flippase (Liver)
   dolichyl-D-glucosyl-phosphate [cytosol] → dolichyl-D-glucosyl-phosphate [endoplasmic reticulum]
   Evidence: PMID 12137737

15. MAR07279, EC 2.4.1.267
   dolichyl-D-glucosyl-phosphate + G00007 → dolichyl-phosphate + G10598 + H+  (endoplasmic reticulum)
   Genes: ALG6

16. MAR07278, EC 2.4.1.117
   dolichyl-phosphate + UDP-glucose → dolichyl-D-glucosyl-phosphate + UDP  (endoplasmic reticulum)
   Genes: ALG5

17. MAR07280, EC 2.4.1.265
   dolichyl-D-glucosyl-phosphate + G10598 → dolichyl-phosphate + G10599 + H+  (endoplasmic reticulum)
   Genes: ALG8

18. MAR07281, EC 2.4.1.256
   dolichyl-D-glucosyl-phosphate + G10599 → (Glc)3 (GlcNAc)2 (Man)9 (PP-Dol)1 + dolichyl-phosphate + H+  (endoplasmic reticulum)
   Genes: ALG10 or ALG10B or ALG8

19. MAR07285, EC 2.4.99.18
   (Glc)3 (GlcNAc)2 (Man)9 (PP-Dol)1 + [protein]-L-asparagine → (alpha-D-Glucosyl)3-(alpha-D-mannosyl)8-beta-D-mannosyl-diacetylchitobiosyl-L-asparagine (protein) + dolichyl-diphosphate + H+  (endoplasmic reticulum)
   Genes: (RPN2 and DAD1 and STT3A and RPN1 and DDOST) or (TUSC3 and RPN2 and DAD1 and STT3B and RPN1 and DDOST)

20. MAR07286, EC 3.2.1.106
   (alpha-D-Glucosyl)3-(alpha-D-mannosyl)8-beta-D-mannosyl-diacetylchitobiosyl-L-asparagine (protein) + H2O → (alpha-D-Glucosyl)2-(alpha-D-mannosyl)8-beta-D-mannosyl-diacetylchitobiosyl-L-asparagine (protein) + glucose  (endoplasmic reticulum)
   Genes: MOGS

21. MAR07287, EC 3.2.1.84
   (alpha-D-Glucosyl)2-(alpha-D-mannosyl)8-beta-D-mannosyl-diacetylchitobiosyl-L-asparagine (protein) + H2O → (alpha-D-Glucosyl)-(alpha-D-mannosyl)8-beta-D-mannosyl-diacetylchitobiosyl-L-asparagine (protein) + glucose  (endoplasmic reticulum)
   Genes: GANAB

22. MAR07288
   (alpha-D-Glucosyl)-(alpha-D-mannosyl)8-beta-D-mannosyl-diacetylchitobiosyl-L-asparagine (protein) + H2O → glucosyl-(alpha-D-mannosyl)7-beta-D-mannosyl-diacetylchitobiosyl-L-asparagine, isoform C (protein) + mannose  (endoplasmic reticulum)

23. MAR07291, EC 3.2.1.113
   glucosyl-(alpha-D-mannosyl)7-beta-D-mannosyl-diacetylchitobiosyl-L-asparagine, isoform C (protein) + H2O → glucosyl-(alpha-D-mannosyl)6-beta-D-mannosyl-diacetylchitobiosyl-L-asparagine (protein) + mannose  (endoplasmic reticulum)
   Genes: MAN1A1 or MAN1C1 or MAN1B1 or MAN1A2

24. MAR07289, EC 3.2.1.113
   (alpha-D-Glucosyl)-(alpha-D-mannosyl)8-beta-D-mannosyl-diacetylchitobiosyl-L-asparagine (protein) + H2O → glucosyl-(alpha-D-mannosyl)7-beta-D-mannosyl-diacetylchitobiosyl-L-asparagine, isoform B (protein) + mannose  (endoplasmic reticulum)
   Genes: MAN1A1 or MAN1C1 or MAN1B1 or MAN1A2

25. MAR07292
   glucosyl-(alpha-D-mannosyl)7-beta-D-mannosyl-diacetylchitobiosyl-L-asparagine, isoform B (protein) + H2O → glucosyl-(alpha-D-mannosyl)6-beta-D-mannosyl-diacetylchitobiosyl-L-asparagine (protein) + mannose  (endoplasmic reticulum) Closed in the default model.

26. MAR07290
   (alpha-D-Glucosyl)-(alpha-D-mannosyl)8-beta-D-mannosyl-diacetylchitobiosyl-L-asparagine (protein) + H2O → (alpha-D-mannosyl)8-beta-D-mannosyl-diacetylchitobiosyl-L-asparagine (protein) + glucose  (endoplasmic reticulum)

27. MAR07293, EC 3.2.1.113
   (alpha-D-mannosyl)8-beta-D-mannosyl-diacetylchitobiosyl-L-asparagine (protein) + H2O → (alpha-D-mannosyl)7-beta-D-mannosyl-diacetylchitobiosyl-L-asparagine, isoform B (protein) + mannose  (endoplasmic reticulum)
   Genes: MAN1A1 or MAN1C1 or MAN1B1 or MAN1A2

28. MAR08691
   dolichyl-diphosphate + H2O → dolichyl-phosphate + H+ + Pi  (endoplasmic reticulum)
   Genes: DOLPP1

29. MAR08692
   dolichyl-D-glucosyl-phosphate + H2O → dolichyl-phosphate + glucose + H+  (endoplasmic reticulum) Closed in the default model.

30. MAR07275, EC 2.4.1.259
   dolichyl-phosphate-D-mannose + G10595 → dolichyl-phosphate + G10596 + H+  (endoplasmic reticulum)
   Genes: (DPM1 and DPM2 and DPM3) or ALG9

31. MAR07276, EC 2.4.1.260
   dolichyl-phosphate-D-mannose + G10596 → dolichyl-phosphate + G10597 + H+  (endoplasmic reticulum)
   Genes: ALG12 or ALG3

32. MAR07277, EC 2.4.1.261
   dolichyl-phosphate-D-mannose + G10597 → dolichyl-phosphate + G00007 + H+  (endoplasmic reticulum)
   Genes: ALG9

33. MAR07301
   (alpha-D-Glucosyl)3-(alpha-D-mannosyl)8-beta-D-mannosyl-diacetylchitobiosyl-L-asparagine (protein) + 4 H2O → (alpha-D-mannosyl)7-beta-D-mannosyl-diacetylchitobiosyl-L-asparagine, isoform A (protein) + 3 glucose + mannose  (Golgi apparatus) Closed in the default model.

34. MAR07310, EC 3.2.1.113
   (alpha-D-mannosyl)7-beta-D-mannosyl-diacetylchitobiosyl-L-asparagine, isoform A (protein) + H2O → (alpha-D-mannosyl)6-beta-D-mannosyl-diacetylchitobiosyl-L-asparagine (protein) (A) + mannose  (Golgi apparatus)
   Genes: MAN1A1 or MAN1C1 or MAN1B1 or MAN1A2

35. MAR07315, EC 3.2.1.113
   (alpha-D-mannosyl)6-beta-D-mannosyl-diacetylchitobiosyl-L-asparagine (protein) (A) + H2O → (alpha-D-mannosyl)5-beta-D-mannosyl-diacetylchitobiosyl-L-asparagine (protein) (C) + mannose  (Golgi apparatus)
   Genes: MAN1A1 or MAN1C1 or MAN1B1 or MAN1A2

36. MAR07320, EC 3.2.1.113
   (alpha-D-mannosyl)5-beta-D-mannosyl-diacetylchitobiosyl-L-asparagine (protein) (C) + H2O → (alpha-D-mannosyl)4-beta-D-mannosyl-diacetylchitobiosyl-L-asparagine (protein) + mannose  (Golgi apparatus)
   Genes: MAN1A1 or MAN1C1 or MAN1B1 or MAN1A2

37. MAR07323, EC 2.4.1.101
   (alpha-D-mannosyl)4-beta-D-mannosyl-diacetylchitobiosyl-L-asparagine (protein) + UDP-N-acetylglucosamine → H+ + nm4masn + UDP  (Golgi apparatus)
   Genes: MGAT1

38. MAR07324, EC 3.2.1.114
   2 H2O + nm4masn → 2 mannose + nm2masn  (Golgi apparatus)
   Genes: MAN2A1 or MAN2A2

39. MAR07325, EC 2.4.1.143
   nm2masn + UDP-N-acetylglucosamine → H+ + n2m2masn + UDP  (Golgi apparatus)
   Genes: MGAT2

40. MAR07326, EC 2.4.1.144
   n2m2masn + UDP-N-acetylglucosamine → H+ + n2m2nmasn + UDP  (Golgi apparatus)
   Genes: MGAT3

41. MAR07327, EC 2.4.1.145
   n2m2masn + UDP-N-acetylglucosamine → G00020 + H+ + UDP  (Golgi apparatus)
   Genes: MGAT4A or MGAT4B or MGAT4C

42. MAR07328, EC 2.4.1.155
   G00020 + UDP-N-acetylglucosamine → G00021 + H+ + UDP  (Golgi apparatus)
   Genes: MGAT5

43. MAR07329, EC 2.4.1.201
   G00021 + UDP-N-acetylglucosamine → G00022 + H+ + UDP  (Golgi apparatus)
   Genes: MGAT4C
   Evidence: PMID 10570912

44. MAR07332, EC 2.4.1.68
   GDP-L-fucose + n2m2masn → fn2m2masn + GDP + H+  (Golgi apparatus)
   Genes: FUT8 Closed in the default model.

45. MAR07333, EC 2.4.1.38
   fn2m2masn + 2 UDP-galactose → 2 H+ + l2fn2m2masn + 2 UDP  (Golgi apparatus)
   Genes: B4GALT1 or B4GALT2 or B4GALT5 or B4GALT3 Closed in the default model.

46. MAR07334, EC 2.4.99.1
   2 CMP-N-acetylneuraminate + l2fn2m2masn → 2 CMP + 2 H+ + PA6  (Golgi apparatus)
   Genes: ST6GAL1 or ST6GAL2 Closed in the default model.

47. MAR08693, EC 2.4.1.145
   n2m2masn + UDP-N-acetylglucosamine → H+ + n3m2masn + UDP  (Golgi apparatus)
   Genes: MGAT4A or MGAT4B or MGAT4C

48. MAR08694, EC 2.4.1.155
   n3m2masn + UDP-N-acetylglucosamine → H+ + n4m2masn + UDP  (Golgi apparatus)
   Genes: MGAT5

49. MAR08695
   n4m2masn + UDP-N-acetylglucosamine → H+ + n5m2masn + UDP  (Golgi apparatus)

50. MAR07313, EC 3.2.1.113
   (alpha-D-mannosyl)7-beta-D-mannosyl-diacetylchitobiosyl-L-asparagine, isoform A (protein) + H2O → (alpha-D-mannosyl)6-beta-D-mannosyl-diacetylchitobiosyl-L-asparagine (protein) (C) + mannose  (Golgi apparatus)
   Genes: MAN1A1 or MAN1C1 or MAN1B1 or MAN1A2

51. MAR07319, EC 3.2.1.113
   (alpha-D-mannosyl)6-beta-D-mannosyl-diacetylchitobiosyl-L-asparagine (protein) (C) + H2O → (alpha-D-mannosyl)5-beta-D-mannosyl-diacetylchitobiosyl-L-asparagine (protein) (C) + mannose  (Golgi apparatus)
   Genes: MAN1A1 or MAN1C1 or MAN1B1 or MAN1A2

52. MAR07302
   (alpha-D-Glucosyl)2-(alpha-D-mannosyl)8-beta-D-mannosyl-diacetylchitobiosyl-L-asparagine (protein) + 3 H2O → (alpha-D-mannosyl)7-beta-D-mannosyl-diacetylchitobiosyl-L-asparagine, isoform A (protein) + 2 glucose + mannose  (Golgi apparatus) Closed in the default model.

53. MAR07303
   (alpha-D-Glucosyl)-(alpha-D-mannosyl)8-beta-D-mannosyl-diacetylchitobiosyl-L-asparagine (protein) + 2 H2O → (alpha-D-mannosyl)7-beta-D-mannosyl-diacetylchitobiosyl-L-asparagine, isoform A (protein) + glucose + mannose  (Golgi apparatus) Closed in the default model.

54. MAR07304
   glucosyl-(alpha-D-mannosyl)7-beta-D-mannosyl-diacetylchitobiosyl-L-asparagine, isoform C (protein) + 2 H2O → (alpha-D-mannosyl)6-beta-D-mannosyl-diacetylchitobiosyl-L-asparagine (protein) (C) + glucose + mannose  (Golgi apparatus) Closed in the default model.

55. MAR07305
   glucosyl-(alpha-D-mannosyl)7-beta-D-mannosyl-diacetylchitobiosyl-L-asparagine, isoform B (protein) + 2 H2O → (alpha-D-mannosyl)6-beta-D-mannosyl-diacetylchitobiosyl-L-asparagine (protein) (B2) + glucose + mannose  (Golgi apparatus)

56. MAR07317, EC 3.2.1.113
   (alpha-D-mannosyl)6-beta-D-mannosyl-diacetylchitobiosyl-L-asparagine (protein) (B2) + H2O → (alpha-D-mannosyl)5-beta-D-mannosyl-diacetylchitobiosyl-L-asparagine (protein) (B1) + mannose  (Golgi apparatus)
   Genes: MAN1A1 or MAN1C1 or MAN1B1 or MAN1A2

57. MAR07321, EC 3.2.1.113
   (alpha-D-mannosyl)5-beta-D-mannosyl-diacetylchitobiosyl-L-asparagine (protein) (B1) + H2O → (alpha-D-mannosyl)4-beta-D-mannosyl-diacetylchitobiosyl-L-asparagine (protein) + mannose  (Golgi apparatus)
   Genes: MAN1A1 or MAN1C1 or MAN1B1 or MAN1A2

58. MAR07318, EC 3.2.1.113
   (alpha-D-mannosyl)6-beta-D-mannosyl-diacetylchitobiosyl-L-asparagine (protein) (B2) + H2O → (alpha-D-mannosyl)5-beta-D-mannosyl-diacetylchitobiosyl-L-asparagine (protein) (B2) + mannose  (Golgi apparatus)
   Genes: MAN1A1 or MAN1C1 or MAN1B1 or MAN1A2

59. MAR07322, EC 3.2.1.113
   (alpha-D-mannosyl)5-beta-D-mannosyl-diacetylchitobiosyl-L-asparagine (protein) (B2) + H2O → (alpha-D-mannosyl)4-beta-D-mannosyl-diacetylchitobiosyl-L-asparagine (protein) + mannose  (Golgi apparatus)
   Genes: MAN1A1 or MAN1C1 or MAN1B1 or MAN1A2

60. MAR07306
   glucosyl-(alpha-D-mannosyl)6-beta-D-mannosyl-diacetylchitobiosyl-L-asparagine (protein) + 2 H2O → (alpha-D-mannosyl)5-beta-D-mannosyl-diacetylchitobiosyl-L-asparagine (protein) (B1) + glucose + mannose  (Golgi apparatus)

61. MAR07308, EC 3.2.1.113
   (alpha-D-mannosyl)8-beta-D-mannosyl-diacetylchitobiosyl-L-asparagine (protein) + H2O → (alpha-D-mannosyl)7-beta-D-mannosyl-diacetylchitobiosyl-L-asparagine, isoform A (protein) + mannose  (Golgi apparatus)
   Genes: MAN1A1 or MAN1C1 or MAN1B1 or MAN1A2

62. MAR07309, EC 3.2.1.113
   (alpha-D-mannosyl)8-beta-D-mannosyl-diacetylchitobiosyl-L-asparagine (protein) + H2O → (alpha-D-mannosyl)7-beta-D-mannosyl-diacetylchitobiosyl-L-asparagine, isoform C (protein) + mannose  (Golgi apparatus)
   Genes: MAN1A1 or MAN1C1 or MAN1B1 or MAN1A2

63. MAR07314, EC 3.2.1.113
   (alpha-D-mannosyl)7-beta-D-mannosyl-diacetylchitobiosyl-L-asparagine, isoform C (protein) + H2O → (alpha-D-mannosyl)6-beta-D-mannosyl-diacetylchitobiosyl-L-asparagine (protein) (C) + mannose  (Golgi apparatus)
   Genes: MAN1A1 or MAN1C1 or MAN1B1 or MAN1A2

64. MAR07311, EC 3.2.1.113
   (alpha-D-mannosyl)7-beta-D-mannosyl-diacetylchitobiosyl-L-asparagine, isoform B (protein) + H2O → (alpha-D-mannosyl)6-beta-D-mannosyl-diacetylchitobiosyl-L-asparagine (protein) (B1) + mannose  (Golgi apparatus)
   Genes: MAN1A1 or MAN1C1 or MAN1B1 or MAN1A2

65. MAR07316, EC 3.2.1.113
   (alpha-D-mannosyl)6-beta-D-mannosyl-diacetylchitobiosyl-L-asparagine (protein) (B1) + H2O → (alpha-D-mannosyl)5-beta-D-mannosyl-diacetylchitobiosyl-L-asparagine (protein) (B1) + mannose  (Golgi apparatus)
   Genes: MAN1A1 or MAN1C1 or MAN1B1 or MAN1A2

66. MAR07312, EC 3.2.1.113
   (alpha-D-mannosyl)7-beta-D-mannosyl-diacetylchitobiosyl-L-asparagine, isoform B (protein) + H2O → (alpha-D-mannosyl)6-beta-D-mannosyl-diacetylchitobiosyl-L-asparagine (protein) (B2) + mannose  (Golgi apparatus)
   Genes: MAN1A1 or MAN1C1 or MAN1B1 or MAN1A2

67. MAR07580, EC 3.2.1.51
   H2O + PA6 → 6-deoxy-L-galactose + de-Fuc form of PA6  (extracellular)
   Genes: FUCA2 or FUCA1

68. MAR07582, EC 3.2.1.51
   H2O + PA6 → 6-deoxy-L-galactose + de-Fuc form of PA6  (lysosome)
   Genes: FUCA2 or FUCA1

69. MAR07574, EC 3.5.1.26
   de-Fuc form of PA6 + H2O → [protein]-L-asparagine + de-Fuc form of PA6 (wo peptide linkage)  (lysosome)
   Genes: AGA

70. MAR07575, EC 3.2.1.96
   de-Fuc form of PA6 (wo peptide linkage) + H2O → de-Fuc, GlcNAc removed PA6 (wo peptide linkage) + N-acetylglucosamine  (lysosome)
   Genes: ENGASE

71. MAR07576, EC 3.4.16.5, 3.2.1.18, 3.2.1.23
   de-Fuc, GlcNAc removed PA6 (wo peptide linkage) + 2 H2O → l2n2m2mn + 2 N-acetylneuraminate  (lysosome)
   Genes: CTSA or NEU2 or NEU3 or GLB1 or NEU4 or NEU1

72. MAR07577, EC 3.1.6.4, 3.2.1.18, 3.2.1.23, 3.4.16.5
   2 H2O + l2n2m2mn → 2 galactose + n2m2mn  (lysosome)
   Genes: CTSA and GALNS and GLB1 and NEU1

73. MAR07578, EC 3.2.1.52
   2 H2O + n2m2mn → (alpha-D-mannosyl)2-beta-D-mannosyl-N-acetylglucosamine + 2 N-acetylglucosamine  (lysosome)
   Genes: HEXB or HEXD or HEXA

74. MAR07428, EC 3.2.1.24
   (alpha-D-mannosyl)2-beta-D-mannosyl-N-acetylglucosamine + 2 H2O → beta-1,4-mannose-N-acetylglucosamine + 2 mannose  (lysosome)
   Genes: MAN2B2 or MAN2B1 or MAN2C1

75. MAR07429, EC 3.2.1.25
   beta-1,4-mannose-N-acetylglucosamine + H2O → mannose + N-acetylglucosamine  (lysosome)
   Genes: MANBA

76. MAR07585, EC 3.5.1.26
   H2O + n2m2nmasn → [protein]-L-asparagine + n2m2nm  (lysosome)
   Genes: AGA

77. MAR07586
   H2O + n2m2nm → n2m2nmn + N-acetylglucosamine  (lysosome)
   Genes: ENGASE

78. MAR07587, EC 3.2.1.52
   3 H2O + n2m2nmn → (alpha-D-mannosyl)2-beta-D-mannosyl-N-acetylglucosamine + 3 N-acetylglucosamine  (lysosome)
   Genes: HEXB or HEXD or HEXA

79. MAR01532, EC 2.5.1.10
   PPi + trans,trans,cis-geranyl-geranyl-pp ⇌ dimethylallyl-PP + farnesyl-PP  (cytosol)
   Genes: GGPS1 or FDPS
   Evidence: PMID 9741684, 9054372

80. Farnesyltranstransferase (Trans, Trans, Cis-Geranylgeranyl Diphosphate-Generating), EC 6.3.2.17
   farnesyl-PP + isopentenyl-pPP → PPi + trans,trans,cis-geranyl-geranyl-pp  (cytosol)

81. MAR07254, EC 2.5.1.87
   16 isopentenyl-pPP + trans,trans,cis-geranyl-geranyl-pp → dehydrodolichol-diphosphate + 16 PPi  (cytosol)
   Genes: DHDDS Closed in the default model.

82. MAR07258
   dehydrodolichol-diphosphate + H2O → dehydrodolichol-phosphate + H+ + Pi  (cytosol) Closed in the default model.

83. MAR07259
   dehydrodolichol-phosphate + H2O → dehydrodolichol + Pi  (cytosol) Closed in the default model.

84. MAR07260
   dehydrodolichol + H+ + NADPH → dolichol + NADP+  (cytosol) Closed in the default model.

Genes: GGPS1, FDPS, DHDDS, ALG10, DOLK, DPAGT1, ALG13, ALG14, ALG1, ALG2, ALG11, DPM1, DPM2, DPM3, ALG12, ALG3, ALG9, ALG5, ALG6, ALG8, ALG10B, RPN2, DAD1, STT3A, RPN1, DDOST, TUSC3, STT3B, MOGS, GANAB, MAN1A1, MAN1C1, MAN1B1, MAN1A2, MGAT1, MAN2A1, MAN2A2, MGAT2, MGAT3, MGAT4A, MGAT4B, MGAT4C, MGAT5, FUT8, B4GALT1, B4GALT2, B4GALT5, B4GALT3, ST6GAL1, ST6GAL2, MAN2B2, MAN2B1, MAN2C1, MANBA, AGA, ENGASE, CTSA, NEU2, NEU3, GLB1, NEU4, NEU1, GALNS, HEXB, HEXD, HEXA, FUCA2, FUCA1, DOLPP1